Pantothenate and CoA biosynthesis in Erythrobacter litoralis (strain HTCC2594)
Subsystem of Path2Models BMID000000141176, a genome-scale metabolic model of Erythrobacter litoralis (strain HTCC2594). It holds 22 reactions and 33 genes.
The model assigns no subsystems; reactions are grouped by the KEGG pathway of their KEGG reaction, so a group may be only a fragment of its pathway. Arrows are two-way because the pipeline did not curate directions.

reaction | equation | compartment | EC | gene rule | PMID
MNXR392_i: pyruvate:pyruvate acetaldehydetransferase (decarboxylating) | H(+) + 2 pyruvate ⇌ CO(2) + 2-acetyllactate | intracellular | 2.2.1.6, 4.1.3.18 | ELI_03930 or ELI_04475 or ELI_05510 or ELI_05515 or MetaCyc_GHLE_916_MONOMER or MetaCyc_GHLE_1130_MONOMER or MetaCyc_GHLE_806_MONOMER or MetaCyc_GHLE_1129_MONOMER | -
MNXR3145_i: 2,3-Dihydroxy-3-methylbutanoate:NADP+ oxidoreductase (isomerizing) | H(+) + 2-acetyllactate + NADPH ⇌ NADP(+) + 2,3-dihydroxy-3-methylbutanoate | intracellular | 1.1.1.86 | ELI_05505 or MetaCyc_GHLE_1128_MONOMER | -
MNXR1535_i: 2,3-Dihydroxy-3-methylbutanoate hydro-lyase | 2,3-dihydroxy-3-methylbutanoate ⇌ H2O + 3-methyl-2-oxobutanoate | intracellular | 4.2.1.9 | ELI_06910 or MetaCyc_GHLE_1412_MONOMER | -
MNXR32586_i: L-Valine:2-oxoglutarate aminotransferase | 3-methyl-2-oxobutanoate + L-glutamate ⇌ L-valine zwitterion + 2-oxoglutarate | intracellular | 2.6.1.42, 2.6.1.6 | ELI_06190 or ELI_08370 or ELI_03850 or MetaCyc_GHLE_1267_MONOMER or MetaCyc_GHLE_1706_MONOMER | -
MNXR3626_i: 5,10-Methylenetetrahydrofolate:3-methyl-2-oxobutanoate hydroxymethyltransferase | (6R)-5,10-methylenetetrahydrofolate + H2O + 3-methyl-2-oxobutanoate ⇌ (6S)-5,6,7,8-tetrahydrofolate + 2-dehydropantoate | intracellular | 2.1.2.11 | ELI_05345 or MetaCyc_GHLE_1095_MONOMER | -
MNXR1788_i: (R)-Pantoate:NADP+ 2-oxidoreductase | H(+) + NADPH + 2-dehydropantoate ⇌ NADP(+) + (R)-pantoate | intracellular | 1.1.1.169 | - | -
MNXR1810_i: 5,6-Dihydrouracil:NADP+ oxidoreductase | H(+) + uracil + NADPH ⇌ NADP(+) + 5,6-dihydrouracil | intracellular | 1.3.1.1, 1.3.1.2 | - | -
MNXR1580_i: 5,6-Dihydrouracil amidohydrolase | H2O + 5,6-dihydrouracil ⇌ H(+) + N-carbamoyl-beta-alaninate | intracellular | 3.5.2.2 | MetaCyc_GHLE_1885_MONOMER | -
MNXR5290_i: N-Carbamoyl-beta-alanine amidohydrolase | 2 H(+) + H2O + N-carbamoyl-beta-alaninate ⇌ CO(2) + beta-alanine zwitterion + NH4(+) | intracellular | 3.5.1.6 | MetaCyc_GHLE_2295_MONOMER | -
MNXR4088_i: (R)-Pantoate:beta-alanine ligase (AMP-forming) | H(+) + diphosphate(3-) + AMP + (R)-pantothenate ⇌ beta-alanine zwitterion + ATP + (R)-pantoate | intracellular | 6.3.2.1 | ELI_13700 or MetaCyc_GHLE_2787_MONOMER | -
MNXR6078_i: Pantothenate amidohydrolase | H2O + (R)-pantothenate ⇌ beta-alanine zwitterion + (R)-pantoate | intracellular | 3.5.1.22 | ELI_13700 | -
MNXR4382_i: N-[(R)-4'-Phosphopantothenoyl]-L-cysteine carboxy-lyase | H(+) + N-[(R)-4-phosphonatopantothenoyl]-L-cysteinate ⇌ CO(2) + D-pantetheine 4'-phosphate | intracellular | 4.1.1.36 | ELI_10530 or MetaCyc_GHLE_2144_MONOMER | -
MNXR5843_i: ATP:pantothenate 4'-phosphotransferase | H(+) + D-pantetheine 4'-phosphate + ADP ⇌ pantetheine + ATP | intracellular | 2.7.1.33, 2.7.1.34 | ELI_06590 | -
MNXR4514_i: ATP:pantetheine-4'-phosphate adenylyltransferase | H(+) + ATP + D-pantetheine 4'-phosphate ⇌ diphosphate(3-) + 3'-dephospho-CoA(2-) | intracellular | 2.7.7.3 | ELI_05580 or MetaCyc_GHLE_1143_MONOMER | -
MNXR1772_i: ATP:dephospho-CoA 3'-phosphotransferase | H(+) + CoA + ADP ⇌ ATP + 3'-dephospho-CoA(2-) | intracellular | 2.7.1.24 | ELI_12985 or MetaCyc_GHLE_2642_MONOMER | -
MNXR1773_i: Dephospho-CoA nucleotidohydrolase | H2O + 3'-dephospho-CoA(2-) ⇌ 2 H(+) + AMP + D-pantetheine 4'-phosphate | intracellular | 3.6.1.9 | ELI_05580 | -
MNXR35616_i: [Acyl-carrier-protein] 4'-pantetheine-phosphohydrolase | H2O + holo-[acyl-carrier protein] ⇌ apo-[acyl-carrier protein] + D-pantetheine 4'-phosphate | intracellular | 3.1.4.14 | - | -
MNXR35618_i: CoA:apo-[acyl-carrier-protein] pantetheinephosphotransferase | CoA + apo-[acyl-carrier protein] ⇌ adenosine 3',5'-bisphosphate + holo-[acyl-carrier protein] | intracellular | 2.7.8.-, 2.7.8.7 | ELI_02710 or MetaCyc_GHLE_555_MONOMER | -
MNXR4401_i: (R)-4'-Phosphopantothenate:L-cysteine ligase | H(+) + diphosphate(3-) + AMP + N-[(R)-4-phosphonatopantothenoyl]-L-cysteinate ⇌ ATP + (R)-4'-phosphopantothenate + L-cysteine zwitterion | intracellular | 6.3.2.5 | ELI_10530 | -
MNXR4400_i: (R)-4'-Phosphopantothenate:L-cysteine ligase | (R)-4'-phosphopantothenate + L-cysteine zwitterion + CTP(3-) ⇌ H(+) + diphosphate(3-) + CMP + N-[(R)-4-phosphonatopantothenoyl]-L-cysteinate | intracellular | 6.3.2.5 | ELI_10530 or MetaCyc_GHLE_2144_MONOMER | -
MNXR15661_i: ATP:pantothenate 4'-phosphotransferase | H(+) + N-[(R)-4-phosphonatopantothenoyl]-L-cysteinate + ADP ⇌ ATP + N-[(R)-pantothenoyl]-L-cysteinate | intracellular | 2.7.1.33 | ELI_06590 | -
MNXR4362_i: ATP:pantothenate 4'-phosphotransferase | H(+) + (R)-4'-phosphopantothenate + ADP ⇌ ATP + (R)-pantothenate | intracellular | 2.7.1.33 | ELI_06590 or MetaCyc_GHLE_1348_MONOMER | -